One subsystem of AGORA2 Streptococcus pneumoniae 7879 04, a genome-scale metabolic model of Streptococcus pneumoniae 7879 04, version 2.01: 7 reactions and 7 genes.

1. DCMP Deaminase, EC 3.5.4.12
   dCMP + H2O + H+ ⇌ dUMP + Ammonium  (cytosol)
   Genes: CN42_RS06950

2. Deoxycytidine Deaminase, EC 3.5.4.5
   Deoxycytidine + H2O + H+ → Deoxyuridine + Ammonium  (cytosol)
   Genes: CN42_RS09780

3. NAD dependent dihydoorotic acid dehydrogenase
   (S)-dihydroorotate + NAD+ → H+ + NADH + Orotate  (cytosol)
   Genes: 760870.3.1216_11.peg or 760870.3.1217_10.peg

4. DUTP Diphosphatase, EC 3.6.1.-, 3.6.1.23, 3.6.1.9
   dUTP + H2O → dUMP + H+ + Diphosphate  (cytosol)
   Genes: CN42_RS03810

5. Cytidine Deaminase, EC 3.5.4.5
   Cytidine + H2O + H+ → Ammonium + Uridine  (cytosol)
   Genes: CN42_RS09780

6. Pyrimidine-Nucleoside Phosphorylase (Uracil), EC 2.4.2.2, 2.4.2.3
   phosphate + Uridine ⇌ alpha-D-Ribose 1-phosphate + uracil  (cytosol)
   Genes: CN42_RS09790 or CN42_RS04040

7. pyrimidine nucleoside phosphorylase cytosine, EC 2.4.2.2
   cytosine + alpha-D-Ribose 1-phosphate ⇌ Cytidine + phosphate  (cytosol)
   Genes: CN42_RS09790

Genes: CN42_RS09780, CN42_RS06950, 760870.3.1216_11.peg, 760870.3.1217_10.peg, CN42_RS03810, CN42_RS09790, CN42_RS04040

Subsystem: Pyrimidine catabolism